AGORA2 Streptococcus pneumoniae GA02506: genome-scale metabolic model of Streptococcus pneumoniae GA02506 (version 2.01)
AGORA2 reconstructs the metabolism of human-associated microbes: drafts from KBase/ModelSEED refined with the DEMETER pipeline (Heinken et al. 2023, PMID 36658342).

The model has 1099 reactions, 946 metabolites and 631 genes. Metabolites by compartment: cytosol 804, extracellular space 142.

Subsystems (reactions, genes):
- Exchange/demand reaction: 156, 110
- Transport, extracellular: 142, 117
- Glycerophospholipid metabolism: 123, 15
- Fatty acid synthesis: 92, 3
- Nucleotide interconversion: 53, 24
- Cell wall biosynthesis: 52, 21
- Glycolysis/gluconeogenesis: 30, 30
- Folate metabolism: 23, 17
- Valine, leucine, and isoleucine metabolism: 22, 12
- Pyrimidine synthesis: 22, 15
- Methionine and cysteine metabolism: 19, 21
- Starch and sucrose metabolism: 19, 7
- Ubiquinone and other terpenoid-quinone biosynthesis: 18, 1
- Peptide metabolism: 18, 2
- Pentose phosphate pathway: 18, 18
- Pyruvate metabolism: 15, 18
- Arginine and proline metabolism: 13, 10
- Aminosugar metabolism: 13, 17
- Vitamin B12 metabolism: 11, 1
- Purine synthesis: 11, 9
- Vitamin B2 metabolism: 11, 9
- Glycine, serine, alanine, and threonine metabolism: 11, 9
- Phenylalanine metabolism: 11, 12
- NAD metabolism: 11, 9
- Galactose metabolism: 10, 12
- CoA synthesis: 9, 8
- Terpenoid backbone biosynthesis: 9, 1
- Thiamine metabolism: 9, 12
- Lysine metabolism: 8, 7
- Tryptophan metabolism: 8, 11
- Fructose and mannose metabolism: 8, 8
- Plant polysaccharide degradation: 8, 1
- Purine catabolism: 7, 6
- Alanine and aspartate metabolism: 7, 8
- Heme synthesis: 7, 2
- Pyrimidine catabolism: 7, 7
- Glutamate metabolism: 6, 5
- Pentose and glucuronate interconversions: 5, 3
- Glutathione metabolism: 5, 3
- Drug metabolism: 5, 3
- Squalene and cholesterol synthesis: 5, 5
- Vitamin B6 metabolism: 4, 5
- Butanoate metabolism: 4, 6
- Nucleotide salvage pathway: 4, 4
- Reactions with no subsystem: 4, 5
- Urea cycle: 4, 2
- Tetrahydrobiopterin metabolism: 3, 2
- Cholesterol metabolism: 3, 2
- Hyaluronan metabolism: 3, 0
- Inositol phosphate metabolism: 3, 1
- Propanoate metabolism: 3, 4
- Tyrosine metabolism: 3, 4
- Fatty acid oxidation: 2, 3
- Citric acid cycle: 2, 0
- Nucleotide sugar metabolism: 2, 2
- Lipopolysaccharide biosynthesis: 2, 2
- tRNA Charging: 2, 1
- ROS detoxification: 2, 2
- Benzoate degradation: 1, 1
- Ascorbate and aldarate metabolism: 1, 1
- Biotin metabolism: 1, 3
- Miscellaneous: 1, 1
- Biosynthesis of siderophore group nonribosomal peptides: 1, 1
- Glyoxylate and dicarboxylate metabolism: 1, 1
- Oxidative phosphorylation: 1, 1
- Lipoate metabolism: 1, 1
- Others: 1, 2
- Sulfur metabolism: 1, 2
- Methane metabolism: 1, 0
- Unassigned: 1, 2